One subsystem of bin60.mdl (vicru93/Community-scale-metabolic-modelling-in-AD), a genome-scale metabolic model of an organism or community that the file does not name: 13 reactions and 32 genes.
The model file names no subsystems; reactions are grouped by the subsystem or pathway that their identifiers have in BiGG, VMH, KEGG or MetaCyc, so a group may be only a fragment of its pathway.

1. Cadmium-translocating P-type ATPase, EC 3.6.3.3, 3.6.3.46
   H2O [cytosol] + ATP [cytosol] + Cd2+ [cytosol] → ADP [cytosol] + Phosphate [cytosol] + H+ [cytosol] + Cd2+ [extracellular space]
   Genes: bin60.fa_assembly.RAST.CDS.662 and bin60.fa_assembly.RAST.CDS.1058 and bin60.fa_assembly.RAST.CDS.677 and bin60.fa_assembly.RAST.CDS.1385

2. calcium transport in/out via proton antiporter, EC 2.A.19.-.-
   Ca2+ [cytosol] + H+ [extracellular space] ⇌ Ca2+ [extracellular space] + H+ [cytosol]
   Genes: bin60.fa_assembly.RAST.CDS.1121_mRNA and bin60.fa_assembly.RAST.CDS.770_mRNA and bin60.fa_assembly.RAST.CDS.770 and bin60.fa_assembly.RAST.CDS.1121

3. nickel transport via ABC system, EC 3.6.3.24
   H2O [cytosol] + ATP [cytosol] + Ni2+ [extracellular space] → ADP [cytosol] + Phosphate [cytosol] + H+ [cytosol] + Ni2+ [cytosol]
   Genes: bin60.fa_assembly.RAST.CDS.2582_mRNA and bin60.fa_assembly.RAST.CDS.2581_mRNA and bin60.fa_assembly.RAST.CDS.2582 and bin60.fa_assembly.RAST.CDS.2581

4. potassium irreversible transport via proton symporter, EC 2.A.37.-.-
   H+ [extracellular space] + K+ [extracellular space] ⇌ H+ [cytosol] + K+ [cytosol]
   Genes: bin60.fa_assembly.RAST.CDS.736_mRNA and bin60.fa_assembly.RAST.CDS.736

5. zinc transport via ABC system, EC 3.A.1.15.-, 7.2.2.s
   H2O [cytosol] + ATP [cytosol] + Zn2+ [extracellular space] → ADP [cytosol] + Phosphate [cytosol] + Zn2+ [cytosol] + H+ [cytosol]
   Genes: bin60.fa_assembly.RAST.CDS.639_mRNA and bin60.fa_assembly.RAST.CDS.641_mRNA and bin60.fa_assembly.RAST.CDS.641 and bin60.fa_assembly.RAST.CDS.639

6. Copper-transporting ATPase, EC 3.6.3.-, 3.6.3.4
   H2O [cytosol] + ATP [cytosol] + Cu2+ [cytosol] → ADP [cytosol] + Phosphate [cytosol] + Cu2+ [extracellular space] + H+ [cytosol]
   Genes: bin60.fa_assembly.RAST.CDS.662 and bin60.fa_assembly.RAST.CDS.1058 and bin60.fa_assembly.RAST.CDS.677 and bin60.fa_assembly.RAST.CDS.1385

7. Proton sodium antiport
   H+ [cytosol] + Na+ [extracellular space] ⇌ H+ [extracellular space] + Na+ [cytosol]
   Genes: (bin60.fa_assembly.RAST.CDS.373 and bin60.fa_assembly.RAST.CDS.2317 and bin60.fa_assembly.RAST.CDS.3193_mRNA and bin60.fa_assembly.RAST.CDS.373_mRNA and bin60.fa_assembly.RAST.CDS.3193 and bin60.fa_assembly.RAST.CDS.2317_mRNA) or (bin60.fa_assembly.RAST.CDS.1121_mRNA and bin60.fa_assembly.RAST.CDS.770_mRNA and bin60.fa_assembly.RAST.CDS.770 and bin60.fa_assembly.RAST.CDS.1121) or (bin60.fa_assembly.RAST.CDS.3667_mRNA and bin60.fa_assembly.RAST.CDS.2085 and bin60.fa_assembly.RAST.CDS.2085_mRNA and bin60.fa_assembly.RAST.CDS.3667)

8. magnesium transport in/out via permease (no H+), EC 1.A.35.-.-
   Mg [cytosol] ⇌ Mg [extracellular space]
   Genes: bin60.fa_assembly.RAST.CDS.2708_mRNA and bin60.fa_assembly.RAST.CDS.2708

9. Chloride/proton antiport
   H+ [cytosol] + 2 Cl- [extracellular space] ⇌ H+ [extracellular space] + 2 Cl- [cytosol]
   Genes: bin60.fa_assembly.RAST.CDS.1790_mRNA and bin60.fa_assembly.RAST.CDS.1790

10. cobalt (Co+2) transport via diffusion (extracellular to periplasm)
   Co2+ [cytosol] ⇌ Co2+ [extracellular space]
   Genes: bin60.fa_assembly.RAST.CDS.2708_mRNA and bin60.fa_assembly.RAST.CDS.2708

11. Mercury (Hg+2) ABC transporter (periplasm)
   H2O [cytosol] + ATP [cytosol] + Hg2+ [cytosol] → ADP [cytosol] + Phosphate [cytosol] + H+ [cytosol] + Hg2+ [extracellular space]
   Genes: bin60.fa_assembly.RAST.CDS.662 and bin60.fa_assembly.RAST.CDS.1058 and bin60.fa_assembly.RAST.CDS.677 and bin60.fa_assembly.RAST.CDS.1385

12. ATP phosphohydrolase (ferric-ion-transporting), EC 3.6.3.30
   H2O [cytosol] + ATP [cytosol] + fe3 [extracellular space] → ADP [cytosol] + Phosphate [cytosol] + H+ [cytosol] + fe3 [cytosol]

13. enterobactin Fe(III) binding (spontaneous)
   Enterobactin + fe3 ⇌ Fe-enterochlin  (extracellular space)

Genes: bin60.fa_assembly.RAST.CDS.662, bin60.fa_assembly.RAST.CDS.1058, bin60.fa_assembly.RAST.CDS.677, bin60.fa_assembly.RAST.CDS.1385, bin60.fa_assembly.RAST.CDS.1121_mRNA, bin60.fa_assembly.RAST.CDS.770_mRNA, bin60.fa_assembly.RAST.CDS.770, bin60.fa_assembly.RAST.CDS.1121, bin60.fa_assembly.RAST.CDS.2582_mRNA, bin60.fa_assembly.RAST.CDS.2581_mRNA, bin60.fa_assembly.RAST.CDS.2582, bin60.fa_assembly.RAST.CDS.2581, bin60.fa_assembly.RAST.CDS.736_mRNA, bin60.fa_assembly.RAST.CDS.736, bin60.fa_assembly.RAST.CDS.639_mRNA, bin60.fa_assembly.RAST.CDS.641_mRNA, bin60.fa_assembly.RAST.CDS.641, bin60.fa_assembly.RAST.CDS.639, bin60.fa_assembly.RAST.CDS.373, bin60.fa_assembly.RAST.CDS.2317, bin60.fa_assembly.RAST.CDS.3193_mRNA, bin60.fa_assembly.RAST.CDS.373_mRNA, bin60.fa_assembly.RAST.CDS.3193, bin60.fa_assembly.RAST.CDS.2317_mRNA, bin60.fa_assembly.RAST.CDS.3667_mRNA, bin60.fa_assembly.RAST.CDS.2085, bin60.fa_assembly.RAST.CDS.2085_mRNA, bin60.fa_assembly.RAST.CDS.3667, bin60.fa_assembly.RAST.CDS.2708_mRNA, bin60.fa_assembly.RAST.CDS.2708, bin60.fa_assembly.RAST.CDS.1790_mRNA, bin60.fa_assembly.RAST.CDS.1790

Subsystem: Inorganic Ion Transport and Metabolism